bin_145 (David-Lee86/min-com-choc): L-phenylalanine biosynthesis II
Organism: an organism or community that the file does not name
4 reactions and 4 genes.

1. L-Arogenate hydro-lyase (decarboxylating)
   H+ + L-arogenate => CO2 + H2O + L-phenylalanine  (cytosol)
   Genes: bin_145_contig26_24431_25318_+

2. L-arogenate:2-oxoglutarate aminotransferase
   L-arogenate + 2-oxoglutarate <=> prephenate + L-glutamate  (cytosol)

3. L-Aspartate:2-oxoglutarate aminotransferase
   L-arogenate + oxaloacetate <=> prephenate + L-aspartate  (cytosol)

4. Chorismate pyruvatemutase
   chorismate => prephenate  (cytosol)
   Genes: (bin_145_contig6_56978_58147_-) or (bin_145_contig6_55811_56539_+) or (bin_145_contig6_56554_56931_+)

Genes: bin_145_contig26_24431_25318_+, bin_145_contig6_56978_58147_-, bin_145_contig6_55811_56539_+, bin_145_contig6_56554_56931_+